methylerythritol phosphate pathway I in an organism or community that the file does not name
Subsystem of Rpom_02 (C-CoMP-STC/rpom-fba), a genome-scale metabolic model of an organism or community that the file does not name. It holds 7 reactions.
The model file names no subsystems; reactions are grouped by the subsystem or pathway that their identifiers have in BiGG, VMH, KEGG or MetaCyc, so a group may be only a fragment of its pathway.

1. 1-Deoxy-D-xylulose-5-phosphate pyruvate-lyase (carboxylating), EC 2.2.1.7
   D-glyceraldehyde 3-phosphate + H+ + pyruvate => CO2 + 1-deoxy-D-xylulose 5-phosphate  (cytosol)

2. 1-Deoxy-D-xylulose-5-phosphate isomeroreductase, EC 1.1.1.267
   1-deoxy-D-xylulose 5-phosphate + NADPH + H+ => 2-C-methyl-D-erythritol 4-phosphate + NADP+  (cytosol)

3. CTP: 2-C-Methyl-D-erythritol 4-phosphate cytidylyltransferase, EC 2.7.7.60
   2-C-methyl-D-erythritol 4-phosphate + CTP + H+ => 4-(cytidine 5'-diphospho)-2-C-methyl-D-erythritol + diphosphate  (cytosol)

4. ATP: 4-(Cytidine 5'-diphospho)-2-C-methyl-D-erythritol, EC 2.7.1.148
   4-(cytidine 5'-diphospho)-2-C-methyl-D-erythritol + ATP => 2-phospho-4-(cytidine 5'-diphospho)-2-C-methyl-D-erythritol + ADP + H+  (cytosol)

5. 2-Phospho-4-(cytidine 5'-diphospho)-2-C-methyl-D-erythritol, EC 4.6.1.12
   2-phospho-4-(cytidine 5'-diphospho)-2-C-methyl-D-erythritol => 2-C-methyl-D-erythritol-2,4-cyclodiphosphate + CMP  (cytosol)

6. isopentenyl-diphosphate:NAD(P)+ oxidoreductase, EC 1.17.7.4
   (E)-4-hydroxy-3-methylbut-2-en-1-yl diphosphate + 2 H+ + 2 a reduced ferredoxin [iron-sulfur] cluster => isopentenyl diphosphate + 2 an oxidized ferredoxin [iron-sulfur] cluster + H2O  (cytosol)

7. dimethyallyl diphosphate:NADP+ oxidoreductase, EC 1.17.7.4
   (E)-4-hydroxy-3-methylbut-2-en-1-yl diphosphate + 2 H+ + 2 a reduced ferredoxin [iron-sulfur] cluster => prenyl diphosphate + 2 an oxidized ferredoxin [iron-sulfur] cluster + H2O  (cytosol)